fwgem Ectocarpus sp6 SP: formaldehyde assimilation II (assimilatory RuMP Cycle)
Organism: Ectocarpus
7 reactions and 23 genes.

- D-sedoheptulose 7-phosphate + D-glyceraldehyde 3-phosphate <-> D-ribose 5-phosphate + D-xylulose 5-phosphate in the cytosol. Sedoheptulose-7-phosphate:D-glyceraldehyde-3-phosphate, encoded by (Ecto_sp6_S_contig10_651_1) or (Ecto_sp6_S_contig10_638_1) or (Ecto_sp6_S_contig4_11468_1).
- D-ribose 5-phosphate <-> D-ribulose 5-phosphate in the cytosol. D-Ribose-5-phosphate ketol-isomerase, encoded by (Ecto_sp6_S_contig100_696_1) or (Ecto_sp6_S_contig65_15435_1) or (Ecto_sp6_S_contig16_4586_1).
- D-ribulose 5-phosphate <-> D-xylulose 5-phosphate in the cytosol. D-Ribulose-5-phosphate 3-epimerase, encoded by (Ecto_sp6_S_contig137_3301_1) or (Ecto_sp6_S_contig3_9110_1).
- D-erythrose 4-phosphate + D-xylulose 5-phosphate <-> β-D-fructofuranose 6-phosphate + D-glyceraldehyde 3-phosphate in the cytosol. D-Fructose 6-phosphate:D-glyceraldehyde-3-phosphate glycolaldehyde transferase, encoded by (Ecto_sp6_S_contig4_11468_1) or (Ecto_sp6_S_contig10_651_1) or (Ecto_sp6_S_contig10_638_1).
- ATP + β-D-fructofuranose 6-phosphate -> H+ + ADP + β-D-fructofuranose 1,6-bisphosphate in the cytosol. 6-phosphofructokinase, encoded by (Ecto_sp6_S_contig73_16474_1) or (Ecto_sp6_S_contig143_3747_1) or (Ecto_sp6_S_contig100_752_1) or (Ecto_sp6_S_contig100_752_1 and Ecto_sp6_S_contig73_16474_1) or (Ecto_sp6_S_contig17_4889_1).
- β-D-fructofuranose 1,6-bisphosphate <-> D-glyceraldehyde 3-phosphate + glycerone phosphate in the cytosol. 1,6-Diphosphofructose aldolase, encoded by (Ecto_sp6_S_contig39_11072_1) or (Ecto_sp6_S_contig64_15276_1) or (Ecto_sp6_S_contig9_18157_1) or (Ecto_sp6_S_contig27_8200_1) or (Ecto_sp6_S_contig23_7218_1) or (Ecto_sp6_S_contig10_429_1) or (Ecto_sp6_S_contig104_961_1) or (Ecto_sp6_S_contig41_11887_1) or (Ecto_sp6_S_contig115_1728_1).
- D-sedoheptulose 7-phosphate + D-glyceraldehyde 3-phosphate <-> β-D-fructofuranose 6-phosphate + D-erythrose 4-phosphate in the cytosol. Sedoheptulose-7-phosphate:D-glyceraldehyde-3-phosphate, encoded by (Ecto_sp6_S_contig33_10001_1) or (Ecto_sp6_S_contig170_4991_1).

Genes: Ecto_sp6_S_contig10_651_1, Ecto_sp6_S_contig10_638_1, Ecto_sp6_S_contig4_11468_1, Ecto_sp6_S_contig73_16474_1, Ecto_sp6_S_contig143_3747_1, Ecto_sp6_S_contig100_752_1, Ecto_sp6_S_contig17_4889_1, Ecto_sp6_S_contig39_11072_1, Ecto_sp6_S_contig64_15276_1, Ecto_sp6_S_contig9_18157_1, Ecto_sp6_S_contig27_8200_1, Ecto_sp6_S_contig23_7218_1, Ecto_sp6_S_contig10_429_1, Ecto_sp6_S_contig104_961_1, Ecto_sp6_S_contig41_11887_1, Ecto_sp6_S_contig115_1728_1, Ecto_sp6_S_contig100_696_1, Ecto_sp6_S_contig65_15435_1, Ecto_sp6_S_contig16_4586_1, Ecto_sp6_S_contig137_3301_1, Ecto_sp6_S_contig3_9110_1, Ecto_sp6_S_contig33_10001_1, Ecto_sp6_S_contig170_4991_1